Alternate Carbon Metabolism in Clostridium bornimense
Subsystem of KBase model GCF_000577895.1, a genome-scale metabolic model of Clostridium bornimense. It holds 3 reactions and 4 genes.
The model file names no subsystems; reactions are grouped by the subsystem or pathway that their identifiers have in BiGG, VMH, KEGG or MetaCyc, so a group may be only a fragment of its pathway.

1. Acetyl-CoA:maltose O-acetyltransferase (rxn01133_c0), EC 2.3.1.79
   Acetyl-CoA + Maltose => CoA + Acetyl-maltose  (cytosol)
   Genes: CM240_RS10245
   KEGG R06251

2. Arbutin 6-phosphate glucohydrolase (rxn08025_c0), EC 3.2.1.86
   H2O + Arbutin-6P <=> D-glucose-6-phosphate + Quinol  (cytosol)
   Genes: CM240_RS05160 and CM240_RS08675

3. Amylomaltase (maltohexaose) (rxn08129_c0), EC 2.4.1.25
   Maltose + Maltohexaose <=> D-Glucose + Maltoheptaose  (cytosol)
   Genes: CM240_RS09855